Path2Models BMID000000140463: Arginine and proline metabolism
Organism: Ralstonia metallidurans (strain CH34 / ATCC 43123 / DSM 2839)
59 reactions and 124 genes.
The model assigns no subsystems; reactions are grouped by the KEGG pathway of their KEGG reaction, so a group may be only a fragment of its pathway. Arrows are two-way because the pipeline did not curate directions.

1. 2-(Nomega-L-arginino)succinate arginine-lyase (fumarate-forming) (MNXR782_i), EC 4.3.2.1
   L-argininium(1+) + fumarate(2-) <=> (N(omega)-L-arginino)succinate(1-)  (intracellular)
   Genes: Rmet_2751 or Rmet_4342 or Rmet_4655 or MetaCyc_GJ5G_5117_MONOMER or MetaCyc_GJ5G_2937_MONOMER

2. L-Citrulline:L-aspartate ligase (AMP-forming) (MNXR783_i), EC 6.3.4.5
   H(+) + diphosphate(3-) + AMP + (N(omega)-L-arginino)succinate(1-) <=> L-citrulline zwitterion + ATP + L-aspartate(1-)  (intracellular)
   Genes: Rmet_5926 or MetaCyc_GJ5G_3990_MONOMER

3. N-acetyl-L-citrulline amidohydrolase (MNXR8886_i), EC 3.5.1.16, 3.5.1.-
   H2O + N-acetyl-L-citrullinate <=> L-citrulline zwitterion + acetate  (intracellular)
   Genes: Rmet_1610 or Rmet_1956 or MetaCyc_GJ5G_3686_MONOMER or MetaCyc_GJ5G_2064_MONOMER

4. N2-Acetyl-L-ornithine amidohydrolase (MNXR437_i), EC 3.5.1.14, 3.5.1.16
   H2O + N(2)-acetyl-L-ornithine zwitterion <=> L-ornithinium(1+) + acetate  (intracellular)
   Genes: Rmet_1610 or Rmet_1956 or Rmet_3117 or MetaCyc_GJ5G_3686_MONOMER or MetaCyc_GJ5G_2064_MONOMER

5. L-Arginine amidinohydrolase (MNXR780_i), EC 3.5.3.1
   H2O + L-argininium(1+) <=> L-ornithinium(1+) + urea  (intracellular)
   Genes: Rmet_3926 or MetaCyc_GJ5G_4344_MONOMER

6. N2-Acetyl-L-ornithine:L-glutamate N-acetyltransferase (MNXR33559_i), EC 2.3.1.35
   L-ornithinium(1+) + N-acetyl-L-glutamate(2-) <=> N(2)-acetyl-L-ornithine zwitterion + L-glutamate  (intracellular)
   Genes: Rmet_3117 or Rmet_1610 or Rmet_1956 or MetaCyc_GJ5G_3325_MONOMER

7. N2-Acetyl-L-ornithine:2-oxoglutarate aminotransferase (MNXR30610_i), EC 2.6.1.11
   2-oxoglutarate + N(2)-acetyl-L-ornithine zwitterion <=> 2-acetamido-5-oxopentanoate + L-glutamate  (intracellular)
   Genes: Rmet_2862 or MetaCyc_GJ5G_3057_MONOMER

8. N-acetyl-L-glutamate-5-semialdehyde:NADP+ 5-oxidoreductase (phosphrylating) (MNXR571_i), EC 1.2.1.38
   H(+) + N-acetyl-L-gamma-glutamyl phosphate(3-) + NADPH <=> 2-acetamido-5-oxopentanoate + NADP(+) + phosphate  (intracellular)
   Genes: Rmet_0148 or Rmet_1768 or MetaCyc_GJ5G_150_MONOMER or MetaCyc_GJ5G_1855_MONOMER

9. L-Glutamate:NADP+ oxidoreductase (deaminating) (MNXR33333_i), EC 1.4.1.13, 1.4.1.2, 1.4.1.3, 1.4.1.4
   H2O + NADP(+) + L-glutamate <=> H(+) + NH4(+) + 2-oxoglutarate + NADPH  (intracellular)
   Genes: Rmet_0398 or Rmet_5114 or Rmet_1181 or Rmet_3262 or Rmet_3263 or MetaCyc_GJ5G_5606_MONOMER or MetaCyc_GJ5G_3487_MONOMER or MetaCyc_GJ5G_3488_MONOMER or MetaCyc_GJ5G_411_MONOMER

10. L-glutamate:NAD+ oxidoreductase (deaminating) (MNXR32818_i), EC 1.4.1.2, 1.4.1.3, 1.4.1.4
   H2O + NAD(+) + L-glutamate <=> H(+) + NADH(2-) + NH4(+) + 2-oxoglutarate  (intracellular)
   Genes: Rmet_1181 or Rmet_0398 or Rmet_5114 or Rmet_3262 or Rmet_3263 or MetaCyc_GJ5G_1231_MONOMER

11. L-Proline,2-oxoglutarate:oxygen oxidoreductase (4-hydroxylating) (MNXR4440_i), EC 1.14.11.-, 1.14.11.2, 1.14.11.29
   CO(2) + succinate(2-) + trans-4-hydroxy-L-proline zwitterion <=> L-proline + 2-oxoglutarate + dioxygen  (intracellular)
   Genes: Rmet_3098

12. L-erythro-4-hydroxyglutamate:2-oxoglutarate aminotransferase (MNXR59766_i), EC 2.6.1.1, 2.6.1.23
   2-oxoglutarate + 4-hydroxy-L-glutamate(1-) <=> L-glutamate + D-4-hydroxy-2-oxoglutarate  (intracellular)
   Genes: Rmet_2249

13. D-Aspartate:2-oxoglutarate aminotransferase (MNXR59767_i), EC 2.6.1.21
   4-hydroxy-L-glutamate(1-) + oxaloacetate <=> D-4-hydroxy-2-oxoglutarate + D-aspartate(1-)  (intracellular)
   Genes: Rmet_2249

14. D-4-Hydroxy-2-oxoglutarate glyoxylate-lyase (MNXR56317_i), EC 4.1.1.3, 4.1.2.14, 4.1.3.16
   pyruvate + glyoxylate <=> D-4-hydroxy-2-oxoglutarate  (intracellular)
   Genes: Rmet_4768

15. L-Glutamate:ammonia ligase (ADP-forming) (MNXR32767_i), EC 6.3.1.2
   H(+) + L-glutamine zwitterion + ADP + phosphate <=> NH4(+) + ATP + L-glutamate  (intracellular)
   Genes: Rmet_2062 or Rmet_1583 or Rmet_3760 or MetaCyc_GJ5G_2182_MONOMER

16. L-Glutamine amidohydrolase (MNXR32746_i), EC 1.4.1.13, 1.4.7.1, 3.5.1.2, 3.5.1.38, 4.3.3.6, 6.3.5.4, 6.3.5.5
   H2O + L-glutamine zwitterion <=> NH4(+) + L-glutamate  (intracellular)
   Genes: Rmet_3760 or Rmet_1583 or Rmet_2062 or MetaCyc_GJ5G_1650_MONOMER or MetaCyc_GJ5G_5455_MONOMER or MetaCyc_GJ5G_4164_MONOMER or MetaCyc_GJ5G_2331_MONOMER or MetaCyc_GJ5G_2333_MONOMER or MetaCyc_GJ5G_3487_MONOMER or MetaCyc_GJ5G_3488_MONOMER

17. (S)-1-pyrroline-5-carboxylate:NAD+ oxidoreductase (MNXR32068_i), EC 1.5.1.-, 1.5.1.12
   2 H2O + (S)-1-pyrroline-5-carboxylate + NAD(+) <=> H(+) + NADH(2-) + L-glutamate  (intracellular)
   Genes: Rmet_3489 or MetaCyc_GJ5G_3736_MONOMER

18. (S)-1-pyrroline-5-carboxylate:NADP+ oxidoreductase (MNXR32829_i), EC 1.5.1.12
   2 H2O + (S)-1-pyrroline-5-carboxylate + NADP(+) <=> H(+) + NADPH + L-glutamate  (intracellular)
   Genes: Rmet_3489 or MetaCyc_GJ5G_1440_MONOMER

19. acetyl-CoA:L-glutamate N-acetyltransferase (MNXR30582_i), EC 2.1.4.1, 2.3.1.1
   H(+) + CoA + N-acetyl-L-glutamate(2-) <=> acetyl-CoA(4-) + L-glutamate  (intracellular)
   Genes: Rmet_0196 or Rmet_2070 or Rmet_3117 or MetaCyc_GJ5G_2192_MONOMER

20. L-Glutamate 5-semialdehyde:NAD+ oxidoreductase (MNXR32297_i), EC 1.5.1.12
   H2O + L-glutamic 5-semialdehyde zwitterion + NAD(+) <=> 2 H(+) + NADH(2-) + L-glutamate  (intracellular)
   Genes: Rmet_3489

21. ATP:L-glutamate 5-phosphotransferase (MNXR32778_i), EC 2.7.2.11
   ATP + L-glutamate <=> L-gamma-glutamyl phosphate(2-) + ADP  (intracellular)
   Genes: Rmet_3103 or MetaCyc_GJ5G_3310_MONOMER

22. L-glutamate-5-semialdehyde:NADP+ 5-oxidoreductase (phosphorylating) (MNXR2454_i), EC 1.2.1.41
   H(+) + L-gamma-glutamyl phosphate(2-) + NADPH <=> L-glutamic 5-semialdehyde zwitterion + NADP(+) + phosphate  (intracellular)
   Genes: Rmet_2970 or MetaCyc_GJ5G_3171_MONOMER

23. R03314 (MNXR2453_i)
   H(+) + H2O + (S)-1-pyrroline-5-carboxylate <=> L-glutamic 5-semialdehyde zwitterion  (intracellular)

24. L-Proline:NADP+ 5-oxidoreductase (MNXR55820_i), EC 1.5.1.2
   2 H(+) + (S)-1-pyrroline-5-carboxylate + NADPH <=> L-proline + NADP(+)  (intracellular)
   Genes: Rmet_2938 or Rmet_3489 or MetaCyc_GJ5G_3135_MONOMER

25. trans-4-Hydroxy-L-proline:NADP+ 5-oxidoreductase (MNXR3012_i), EC 1.5.1.12, 1.5.1.2
   H(+) + H(+) + NADPH + 1-pyrroline-3-hydroxy-5-carboxylate <=> NADP(+) + trans-4-hydroxy-L-proline zwitterion  (intracellular)
   Genes: Rmet_2938

26. trans-4-Hydroxy-L-proline:NAD+ 5-oxidoreductase (MNXR3011_i), EC 1.5.1.12, 1.5.1.2
   H(+) + H(+) + NADH(2-) + 1-pyrroline-3-hydroxy-5-carboxylate <=> NAD(+) + trans-4-hydroxy-L-proline zwitterion  (intracellular)
   Genes: Rmet_2938

27. trans-4-Hydroxy-L-proline:(acceptor) oxidoreductase (MNXR59472_i), EC 1.5.-.-, 1.5.1.12, 1.5.99.8
   H(+) + FADH2 + 1-pyrroline-3-hydroxy-5-carboxylate <=> trans-4-hydroxy-L-proline zwitterion + FAD  (intracellular)
   Genes: Rmet_2938

28. L-Proline:NAD+ 5-oxidoreductase (MNXR4062_i), EC 1.5.1.2, 1.5.99.8
   H(+) + H(+) + NADH(2-) + (S)-1-pyrroline-5-carboxylate <=> L-proline + NAD(+)  (intracellular)
   Genes: Rmet_2938 or Rmet_3489

29. L-1-Pyrroline-3-hydroxy-5-carboxylate:NAD+ oxidoreductase (MNXR26532_i), EC 1.5.1.-, 1.5.1.12
   2 H2O + NAD(+) + 1-pyrroline-3-hydroxy-5-carboxylate <=> H(+) + NADH(2-) + 4-hydroxy-L-glutamate(1-)  (intracellular)
   Genes: Rmet_3489 or MetaCyc_GJ5G_1440_MONOMER

30. L-1-Pyrroline-3-hydroxy-5-carboxylate:NADP+ oxidoreductase (MNXR26535_i), EC 1.5.1.12
   2 H2O + NADP(+) + 1-pyrroline-3-hydroxy-5-carboxylate <=> H(+) + 4-hydroxy-L-glutamate(1-) + NADPH  (intracellular)
   Genes: Rmet_3489

31. L-erythro-4-Hydroxyglutamate:NAD+ oxidoreductase (MNXR54919_i), EC 1.5.1.12, 1.5.99.8
   H2O + L-4-hydroxyglutamate semialdehyde + NAD(+) <=> 2 H(+) + NADH(2-) + 4-hydroxy-L-glutamate(1-)  (intracellular)
   Genes: Rmet_3489

32. R07417 (MNXR17281_i), EC 1.2.1.-
   H(+) + H(+) + NADH(2-) + 4-(L-gamma-glutamylamino)butanoate <=> gamma-glutamyl-gamma-aminobutyraldehyde + H2O + NAD(+)  (intracellular)
   Genes: Rmet_1623

33. R07418 (MNXR2598_i), EC 1.2.1.-
   2 H(+) + 4-(L-gamma-glutamylamino)butanoate + NADPH <=> gamma-glutamyl-gamma-aminobutyraldehyde + H2O + NADP(+)  (intracellular)
   Genes: Rmet_1623

34. 4-Aminobutyraldehyde:NAD+ oxidoreductase (MNXR14923_i), EC 1.2.1.3
   H2O + 4-ammoniobutanal + NADP(+) <=> 2 H(+) + 4-aminobutanoate + NADPH  (intracellular)
   Genes: Rmet_0677 or Rmet_1898 or Rmet_3207 or Rmet_3632 or Rmet_4856 or Rmet_5017 or Rmet_5128

35. 4-aminobutanal:NAD+ 1-oxidoreductase (MNXR337_i), EC 1.2.1.-, 1.2.1.19, 1.2.1.3
   H2O + 4-ammoniobutanal + NAD(+) <=> 2 H(+) + NADH(2-) + 4-aminobutanoate  (intracellular)
   Genes: Rmet_0677 or Rmet_1898 or Rmet_3207 or Rmet_3632 or Rmet_4856 or Rmet_5017 or Rmet_5128

36. N4-Acetylaminobutanal:NAD+ oxidoreductase (MNXR3689_i), EC 1.2.1.3
   2 H(+) + NADH(2-) + 4-acetamidobutanoate <=> 4-acetamidobutanal + H2O + NAD(+)  (intracellular)
   Genes: Rmet_0677 or Rmet_1898 or Rmet_3207 or Rmet_3632 or Rmet_4856 or Rmet_5017 or Rmet_5128 or MetaCyc_GJ5G_4029_MONOMER or MetaCyc_GJ5G_5620_MONOMER or MetaCyc_GJ5G_6031_MONOMER or MetaCyc_GJ5G_6062_MONOMER or MetaCyc_GJ5G_160_MONOMER or MetaCyc_GJ5G_702_MONOMER or MetaCyc_GJ5G_1693_MONOMER or MetaCyc_GJ5G_2000_MONOMER or MetaCyc_GJ5G_3428_MONOMER

37. N-succinyl-L-glutamate 5-semialdehyde:NAD+ oxidoreductase (MNXR4831_i), EC 1.2.1.71
   2 H(+) + NADH(2-) + N-(3-carboxylatopropanoyl)-L-glutamate(3-) <=> N-succinyl-L-glutamic 5-semialdehyde(2-) + H2O + NAD(+)  (intracellular)
   Genes: MetaCyc_GJ5G_5424_MONOMER

38. N2-succinyl-L-ornithine:2-oxoglutarate 5-aminotransferase (MNXR32423_i), EC 2.6.1.81
   N(2)-succinyl-L-ornithinate(1-) + 2-oxoglutarate <=> N-succinyl-L-glutamic 5-semialdehyde(2-) + L-glutamate  (intracellular)
   Genes: MetaCyc_GJ5G_3057_MONOMER

39. N-succinyl-L-glutamate amidohydrolase (MNXR32394_i), EC 3.5.1.96
   succinate(2-) + L-glutamate <=> N-(3-carboxylatopropanoyl)-L-glutamate(3-) + H2O  (intracellular)
   Genes: MetaCyc_GJ5G_3860_MONOMER

40. L-proline:(acceptor) oxidoreductase (MNXR56693_i), EC 1.5.99.8
   H(+) + AH2 + (S)-1-pyrroline-5-carboxylate <=> L-proline + an oxidized electron acceptor  (intracellular)
   Genes: Rmet_3489 or Rmet_2938 or MetaCyc_GJ5G_3736_MONOMER

41. Spermidine:(acceptor) oxidoreductase (MNXR56692_i), EC 1.5.99.6
   AH2 + propane-1,3-diamine + 4-ammoniobutanal <=> spermidine(3+) + H2O + an oxidized electron acceptor  (intracellular)
   Genes: Rmet_1600

42. S-adenosylmethioninamine:putrescine 3-aminopropyltransferase (MNXR4892_i), EC 2.5.1.16
   H(+) + spermidine(3+) + 5'-S-methyl-5'-thioadenosine <=> putrescine + S-adenosylmethioninaminium  (intracellular)
   Genes: Rmet_2981 or Rmet_3461 or Rmet_4663 or MetaCyc_GJ5G_4981_MONOMER or MetaCyc_GJ5G_5125_MONOMER or MetaCyc_GJ5G_2654_MONOMER or MetaCyc_GJ5G_3183_MONOMER or MetaCyc_GJ5G_3707_MONOMER

43. S-adenosyl-L-methionine carboxy-lyase [(5-deoxy-5-adenosyl)(3-aminopropyl)methylsulfonium-forming] (MNXR484_i), EC 4.1.1.50
   H(+) + S-adenosyl-L-methionine <=> CO(2) + S-adenosylmethioninaminium  (intracellular)
   Genes: Rmet_3457 or MetaCyc_GJ5G_3703_MONOMER

44. S-adenosylmethioninamine:spermidine 3-aminopropyltransferase (MNXR4895_i), EC 2.5.1.16, 2.5.1.22
   H(+) + 5'-S-methyl-5'-thioadenosine + spermine(4+) <=> spermidine(3+) + S-adenosylmethioninaminium  (intracellular)
   Genes: Rmet_2981 or Rmet_3461 or Rmet_4663

45. spermidine:(acceptor) oxidoreductase (MNXR4888_i), EC 1.5.3.14, 1.5.99.6
   hydrogen peroxide + propane-1,3-diamine + 4-ammoniobutanal <=> spermidine(3+) + H2O + dioxygen  (intracellular)
   Genes: Rmet_1600

46. Urea amidohydrolase (MNXR5297_i), EC 3.5.1.5
   2 H(+) + urea + H2O <=> CO(2) + 2 NH4(+)  (intracellular)
   Genes: Rmet_0958 or Rmet_0960 or Rmet_0961 or MetaCyc_GJ5G_1000_MONOMER or MetaCyc_GJ5G_1002_MONOMER or MetaCyc_GJ5G_1003_MONOMER

47. L-arginine carboxy-lyase (agmatine-forming) (MNXR778_i), EC 4.1.1.19
   H(+) + L-argininium(1+) <=> CO(2) + agmatinium(2+)  (intracellular)
   Genes: Rmet_2754 or MetaCyc_GJ5G_2941_MONOMER

48. ATP:carbamate phosphotransferase (MNXR1064_i), EC 2.7.2.2
   2 H(+) + carbamoyl phosphate(2-) + ADP <=> CO(2) + NH4(+) + ATP  (intracellular)

49. urea-1-carboxylate amidohydrolase (MNXR681_i), EC 3.5.1.54
   3 H(+) + urea-1-carboxylate + H2O <=> 2 CO(2) + 2 NH4(+)  (intracellular)
   Genes: MetaCyc_GJ5G_64_MONOMER or MetaCyc_GJ5G_65_MONOMER

50. N2-succinyl-L-arginine iminohydrolase (decarboxylating) (MNXR4763_i), EC 2.6.1.69, 3.5.3.23
   2 H(+) + N(2)-(3-carboxylatopropionyl)-L-arginine(1-) + 2 H2O <=> N(2)-succinyl-L-ornithinate(1-) + CO(2) + 2 NH4(+)  (intracellular)

51. N-Carbamoylsarcosine amidohydrolase (MNXR6051_i), EC 3.5.1.59
   2 H(+) + N-carbamoylsarcosinate + H2O <=> CO(2) + NH4(+) + sarcosine  (intracellular)

52. 4-Guanidinobutanamide amidohydrolase (MNXR55041_i), EC 3.5.1.4
   H2O + 4-guanidiniumylbutanamide(1+) <=> 4-guanidinobutanoic acid zwitterion + NH4(+)  (intracellular)
   Genes: Rmet_0495 or Rmet_1937 or Rmet_3556 or Rmet_4787 or MetaCyc_GJ5G_320_MONOMER or MetaCyc_GJ5G_1966_MONOMER or MetaCyc_GJ5G_3808_MONOMER or MetaCyc_GJ5G_5257_MONOMER or MetaCyc_GJ5G_517_MONOMER or MetaCyc_GJ5G_2034_MONOMER or MetaCyc_GJ5G_2044_MONOMER

53. L-ornithine ammonia-lyase (cyclizing; L-proline-forming) (MNXR3985_i), EC 4.3.1.12
   L-ornithinium(1+) <=> L-proline + NH4(+)  (intracellular)
   Genes: Rmet_0586 or Rmet_1116 or Rmet_3527 or Rmet_3634 or Rmet_4824 or MetaCyc_GJ5G_4031_MONOMER or MetaCyc_GJ5G_5296_MONOMER or MetaCyc_GJ5G_611_MONOMER or MetaCyc_GJ5G_1163_MONOMER or MetaCyc_GJ5G_3777_MONOMER

54. Creatinine iminohydrolase (MNXR5481_i), EC 3.5.4.1, 3.5.4.21
   H(+) + creatinine + H2O <=> NH4(+) + N-methylhydantoin  (intracellular)
   Genes: Rmet_4568 or MetaCyc_GJ5G_5028_MONOMER

55. N-Methylimidazolidine-2,4-dione amidohydrolase (ATP-hydrolysing) (MNXR6117_i), EC 3.5.2.14
   2 H(+) + N-carbamoylsarcosinate + ADP + phosphate <=> N-methylhydantoin + 2 H2O + ATP  (intracellular)
   Genes: MetaCyc_GJ5G_4536_MONOMER

56. R00135 (MNXR59113_i), EC 3.4.11.5
   H2O + a peptide <=> L-proline + a peptide  (intracellular)
   Genes: Rmet_4027

57. N-Acetylputrescine acetylhydrolase (MNXR6538_i), EC 3.5.1.62
   putrescine + acetate <=> N-acetylputrescinium + H2O  (intracellular)
   Genes: MetaCyc_GJ5G_1691_MONOMER

58. Carbamoyl-phosphate:L-ornithine carbamoyltransferase (MNXR3940_i), EC 2.1.3.3
   H(+) + L-citrulline zwitterion + phosphate <=> L-ornithinium(1+) + carbamoyl phosphate(2-)  (intracellular)
   Genes: MetaCyc_GJ5G_3098_MONOMER

59. ATP:N-acetyl-L-glutamate 5-phosphotransferase (MNXR382_i), EC 2.7.2.8
   ATP + N-acetyl-L-glutamate(2-) <=> N-acetyl-L-gamma-glutamyl phosphate(3-) + ADP  (intracellular)
   Genes: Rmet_0140 or MetaCyc_GJ5G_142_MONOMER

Genes: Rmet_0958, Rmet_0960, Rmet_0961, MetaCyc_GJ5G_1000_MONOMER, MetaCyc_GJ5G_1002_MONOMER, MetaCyc_GJ5G_1003_MONOMER, Rmet_5926, MetaCyc_GJ5G_3990_MONOMER, Rmet_2751, Rmet_4342, Rmet_4655, MetaCyc_GJ5G_5117_MONOMER, MetaCyc_GJ5G_2937_MONOMER, Rmet_1181, Rmet_0398, Rmet_5114, Rmet_3262, Rmet_3263, MetaCyc_GJ5G_1231_MONOMER, MetaCyc_GJ5G_5606_MONOMER, MetaCyc_GJ5G_3487_MONOMER, MetaCyc_GJ5G_3488_MONOMER, MetaCyc_GJ5G_411_MONOMER, Rmet_2062, Rmet_1583, Rmet_3760, MetaCyc_GJ5G_2182_MONOMER, MetaCyc_GJ5G_1650_MONOMER, MetaCyc_GJ5G_5455_MONOMER, MetaCyc_GJ5G_4164_MONOMER, MetaCyc_GJ5G_2331_MONOMER, MetaCyc_GJ5G_2333_MONOMER, Rmet_3489, MetaCyc_GJ5G_3736_MONOMER, MetaCyc_GJ5G_1440_MONOMER, Rmet_2981, Rmet_3461, Rmet_4663, MetaCyc_GJ5G_4981_MONOMER, MetaCyc_GJ5G_5125_MONOMER, MetaCyc_GJ5G_2654_MONOMER, MetaCyc_GJ5G_3183_MONOMER, MetaCyc_GJ5G_3707_MONOMER, Rmet_3457, MetaCyc_GJ5G_3703_MONOMER, Rmet_3926, MetaCyc_GJ5G_4344_MONOMER, Rmet_0196, Rmet_2070, Rmet_3117, MetaCyc_GJ5G_2192_MONOMER, Rmet_0140, MetaCyc_GJ5G_142_MONOMER, Rmet_0148, Rmet_1768, MetaCyc_GJ5G_150_MONOMER, MetaCyc_GJ5G_1855_MONOMER, Rmet_2862, MetaCyc_GJ5G_3057_MONOMER, Rmet_1610, Rmet_1956, MetaCyc_GJ5G_3686_MONOMER, MetaCyc_GJ5G_2064_MONOMER, MetaCyc_GJ5G_3325_MONOMER, Rmet_2938, MetaCyc_GJ5G_3135_MONOMER, Rmet_4027, Rmet_3098, Rmet_2249, Rmet_4768, Rmet_0495, Rmet_1937, Rmet_3556, Rmet_4787, MetaCyc_GJ5G_320_MONOMER, MetaCyc_GJ5G_1966_MONOMER, MetaCyc_GJ5G_3808_MONOMER, MetaCyc_GJ5G_5257_MONOMER, MetaCyc_GJ5G_517_MONOMER, MetaCyc_GJ5G_2034_MONOMER, MetaCyc_GJ5G_2044_MONOMER, Rmet_2754, MetaCyc_GJ5G_2941_MONOMER, Rmet_3103, MetaCyc_GJ5G_3310_MONOMER, Rmet_2970, MetaCyc_GJ5G_3171_MONOMER, Rmet_1623, Rmet_0677, Rmet_1898, Rmet_3207, Rmet_3632, Rmet_4856, Rmet_5017, Rmet_5128, MetaCyc_GJ5G_4029_MONOMER, MetaCyc_GJ5G_5620_MONOMER, MetaCyc_GJ5G_6031_MONOMER, MetaCyc_GJ5G_6062_MONOMER, MetaCyc_GJ5G_160_MONOMER, MetaCyc_GJ5G_702_MONOMER, MetaCyc_GJ5G_1693_MONOMER, MetaCyc_GJ5G_2000_MONOMER, MetaCyc_GJ5G_3428_MONOMER, Rmet_0586, Rmet_1116, Rmet_3527, Rmet_3634, Rmet_4824, MetaCyc_GJ5G_4031_MONOMER, MetaCyc_GJ5G_5296_MONOMER, MetaCyc_GJ5G_611_MONOMER, MetaCyc_GJ5G_1163_MONOMER, MetaCyc_GJ5G_3777_MONOMER, Rmet_1600, Rmet_4568, MetaCyc_GJ5G_5028_MONOMER, MetaCyc_GJ5G_3860_MONOMER, MetaCyc_GJ5G_1691_MONOMER, MetaCyc_GJ5G_64_MONOMER, MetaCyc_GJ5G_65_MONOMER, MetaCyc_GJ5G_4536_MONOMER, MetaCyc_GJ5G_3098_MONOMER, MetaCyc_GJ5G_5424_MONOMER